One subsystem of AGORA2 Salmonella enterica subsp enterica serovar Agona str 30 H 04, a genome-scale metabolic model of Salmonella enterica subsp enterica serovar Agona str 30 H 04, version 2.01: 20 reactions and 30 genes.

- 3,4-Dihydroxymandelaldehyde + proton + Nicotinamide adenine dinucleotide - reduced <=> 3,4-Dihydroxyphenylethyleneglycol + Nicotinamide adenine dinucleotide in the cytosol. 3, 4-Dihydroxyphenylethyleneglycol:NAD+ Oxidoreductase (EC 1.1.1.1), encoded by SA30_RS22085 or SA30_RS14900 or WP_000864936.1 or WP_000152567.1 or SA30_RS13950.
- 3-Hydroxyphenylacetate + proton + Nicotinamide adenine dinucleotide - reduced + O2 => (3,4-dihydroxyphenyl)acetate + Water + Nicotinamide adenine dinucleotide in the cytosol. 3-Hydroxyphenylacetate,NADH:oxygen oxidoreductase (3-hydroxylating) (EC 1.14.13.3), encoded by SA30_RS16750.
- (3,4-dihydroxyphenyl)acetate + O2 => 5-Carboxymethyl-2-hydroxymuconate semialdehyde + proton in the cytosol. 3,4-dihydroxyphenylacetate 2,3-dioxygenase (EC 1.13.11.15), encoded by (WP_000516978.1 or SA30_RS16770) or (SA30_RS16770 or WP_000516978.1).
- 5-Carboxymethyl-2-hydroxymuconate semialdehyde + Water + Nicotinamide adenine dinucleotide => 5-Carboxymethyl-2-hydroxymuconate + 2 proton + Nicotinamide adenine dinucleotide - reduced in the cytosol. 4 carboxy 2 hydroxymuconate 6 semialdehyde dehydrogenase (EC 1.1.1.312), encoded by WP_000723524.1 or SA30_RS16765.
- 5-Carboxymethyl-2-hydroxymuconate <=> 5-Carboxy-2-oxohept-3-enedioate in the cytosol. 5 carboxymethyl 2 hydroxymuconate delta isomerase (EC 5.3.3.10), encoded by SA30_RS16775.
- 5-Carboxy-2-oxohept-3-enedioate + proton => 2-Hydroxyhepta-2-4-dienedioate + Carbon dioxide in the cytosol. 5 carboxy 2 oxohept 3 enedioate decarboxylation (EC 4.1.1.68), encoded by SA30_RS16760.
- 2-Hydroxyhepta-2-4-dienedioate <=> 2-Oxohept-3-ene-1,7-dioate in the cytosol. 2-hydroxyhepta-2,4-diene-1,7-dioate isomerase (EC 4.1.1.68), encoded by WP_000679210.1 or SA30_RS16760.
- 2-Oxohept-3-ene-1,7-dioate + Water => 2,4-Dihydroxyhept-2-enedioate in the cytosol. 2-oxo-hept-3-ene-1,7-dioate hydratase (EC 4.2.1.-), encoded by WP_000884794.1 or SA30_RS16780.
- 2,4-Dihydroxyhept-2-enedioate => Pyruvate + Succinic semialdehyde in the cytosol. 2,4-dihydroxyhept-2-ene-1,7-dioic acid aldolase (EC 4.1.2.52), encoded by SA30_RS16785.
- 2,5-dihydroxybenzoate + O2 <=> proton + Maleylpyruvate in the cytosol. Gentisate:oxygen 1,2-oxidoreductase (decyclizing), encoded by WP_001289857.1 or SA30_RS02740.
- Maleylpyruvate <=> 3-Fumarylpyruvate in the cytosol. 3-Maleylpyruvate cis-trans-isomerase, encoded by WP_000969432.1_B or WP_000969432.1_A or WP_000861341.1.
- L-Arogenate + Nicotinamide adenine dinucleotide <=> Carbon dioxide + Nicotinamide adenine dinucleotide - reduced + L-tyrosine in the cytosol. Arogenate dehydrogenase (NAD+) (EC 1.3.1.43), encoded by 1265661.3.3774_10_23.peg.
- S-Adenosyl-L-methionine + Nicotinamide adenine dinucleotide phosphate - reduced + L-tyrosine <=> 5-Deoxyadenosine + proton + Iminoglycine + L-methionine + Nicotinamide adenine dinucleotide phosphate + p-Cresol in the cytosol. 2-iminoacetate synthase, encoded by 1265661.3.4859.peg.
- 2-Oxoglutarate + L-tyrosine <=> 3-(4-hydroxyphenyl)pyruvate + L-glutamate in the cytosol. Tyrosine Transaminase (EC 2.6.1.1, 2.6.1.5, 2.6.1.57, 2.6.1.9), encoded by 1265661.3.3193_16.peg or 1265661.3.3931_21.peg or 1265661.3.696_20.peg.
- 2 3-(4-hydroxyphenyl)pyruvate + O2 => 2 4-hydroxyphenylacetate + 2 Carbon dioxide in the cytosol. 4-Hydroxyphenylpyruvate:oxygen oxidoreductase (decarboxylating), encoded by WP_000815324.1.
- 4-hydroxyphenylacetate + proton + Nicotinamide adenine dinucleotide - reduced + O2 => (3,4-dihydroxyphenyl)acetate + Water + Nicotinamide adenine dinucleotide in the cytosol. 4-hydroxyphenylacetate,nadh[c]:oxygen oxidoreductase (3-hydroxylating) (EC 1.14.13.3), encoded by SA30_RS16750.
- Nicotinamide adenine dinucleotide + Prephenate => 3-(4-hydroxyphenyl)pyruvate + Carbon dioxide + Nicotinamide adenine dinucleotide - reduced in the cytosol. prephenate dehydrogenase (EC 1.3.1.12), encoded by 1265661.3.3774_10_23.peg.
- Nicotinamide adenine dinucleotide phosphate + Prephenate => 3-(4-hydroxyphenyl)pyruvate + Carbon dioxide + Nicotinamide adenine dinucleotide phosphate - reduced in the cytosol. PrephenateNADP+ oxidoreductase(decarboxylating) (EC 1.3.1.13), encoded by SA30_RS18345.
- ATP + proton + Protein tyrosine <=> Protein Tyrosine Phosphate + ADP in the cytosol. ATP:[protein]-L-tyrosine O-phosphotransferase (receptor-type), encoded by WP_001145339.1.
- S-Adenosyl-L-methionine + Tyramine => N-methyltyraminium + S-Adenosyl-L-homocysteine + proton in the cytosol. Catechol O-Methyltransferase (EC 2.1.1.6), encoded by SA30_RS03540.

Genes: 1265661.3.4859.peg, SA30_RS22085, SA30_RS14900, WP_000864936.1, WP_000152567.1, SA30_RS13950, WP_000815324.1, SA30_RS16750, WP_000723524.1, SA30_RS16765, SA30_RS16760, SA30_RS16775, SA30_RS16785, WP_000516978.1, SA30_RS16770, WP_001289857.1, SA30_RS02740, WP_000679210.1, 1265661.3.3774_10_23.peg, WP_000969432.1_B, WP_000969432.1_A, WP_000861341.1, WP_000884794.1, SA30_RS16780, SA30_RS18345, WP_001145339.1, SA30_RS03540, 1265661.3.3193_16.peg, 1265661.3.3931_21.peg, 1265661.3.696_20.peg

Subsystem: Tyrosine metabolism